SRR22360817_bin.11 (ParkinsonLab/Chicken_microbiome): UDP-N-acetylmuramoyl-pentapeptide biosynthesis III (meso-diaminopimelate containing)
Organism: an organism or community that the file does not name
5 reactions and 3 genes.
The model file names no subsystems; reactions are grouped by the subsystem or pathway that their identifiers have in BiGG, VMH, KEGG or MetaCyc, so a group may be only a fragment of its pathway.

1. UDP-N-acetylmuramoyl-L-alanyl-D-glutamate:(L)-meso-2,6-diaminoheptanedioate gamma-ligase (ADP-forming), EC 6.3.2.13
   ATP + UDP-N-acetylmuramoyl-L-alanyl-D-glutamate + meso-2,6-Diaminopimelate => ADP + H+ + Phosphate + UDP-N-acetylmuramoyl-L-alanyl-D-gamma-glutamyl-meso-2-6-diaminopimelate  (cytosol)
   Genes: k141_166531_3258_4619
   KEGG R02788; MetaNetX MNXR107722

2. UDP-N-acetylmuramoyl-L-alanyl-D-glutamyl-meso-2,6-diaminoheptanedioate:D-alanyl-D-alanine ligase(ADP-forming), EC 6.3.2.10
   ATP + UDP-N-acetylmuramoyl-L-alanyl-D-gamma-glutamyl-meso-2-6-diaminopimelate + Ala-Ala => ADP + H+ + Phosphate + UDP-N-acetylmuramoyl-L-alanyl-D-glutamyl-6-carboxy-L-lysyl-D-alanyl- D-alanine  (cytosol)
   Genes: k141_10437_11591_10320
   KEGG R04617; MetaNetX MNXR109004

3. UDP-N-acetylmuramate:NADP+ oxidoreductase, EC 1.3.1.98, 1.1.1.158
   H+ + NADH + UDP-N-acetylglucosamine enolpyruvate => NAD + UDP-MurNAc  (cytosol)
   Genes: k141_63941_1133_1900
   MetaNetX MNXR108012

4. UDP-N-acetylmuramate:NADP+ oxidoreductase, EC 1.3.1.98, 1.1.1.158
   H+ + NADPH + UDP-N-acetylglucosamine enolpyruvate => NADP + UDP-MurNAc  (cytosol)
   Genes: k141_63941_1133_1900
   MetaNetX MNXR105041

5. UDP-N-acetylmuramoyl-L-alanyl-D-glutamyl-L-lysine:alanyl-D-alanine ligase (ADP-forming), EC 6.3.2.10
   ATP + UDP-N-acetylmuramoyl-L-alanyl-D-glutamyl-L-lysine + Ala-Ala => ADP + H+ + Phosphate + UDP-N-acetylmuramoyl-L-alanyl-D-glutamyl-L-lysyl-D-alanyl-D-alanine  (cytosol)
   Genes: k141_10437_11591_10320